Gut microbiome atlas model msp_1412: beta-Alanine metabolism
Organism: Prevotella disiens (metagenomic species pangenome msp_1412)
3 reactions.
The model file names no subsystems; reactions are grouped by the subsystem or pathway that their identifiers have in BiGG, VMH, KEGG or MetaCyc, so a group may be only a fragment of its pathway.

reaction | equation | compartment | EC | gene rule | PMID
rxn01791: (R)-Pantoate:beta-alanine ligase (AMP-forming) | ATP + beta-Alanine + Pantoate → PPi + AMP + PAN | cytosol | 6.3.2.1 | - | -
rxn02181: 3-Hydroxypropionyl-CoA hydro-lyase | 3-Hydroxypropanoyl-CoA ⇌ H2O + Acrylyl-CoA | cytosol | 4.2.1.17 | - | -
rxn00673: Propanoyl-CoA:(acceptor) 2,3-oxidoreductase | Acrylyl-CoA + FADH2 → FAD + Propionyl-CoA | cytosol | 1.3.99.3 | - | -